Cardiolipin Biosynthesis CL(i-14:0/i-12:0/i-21:0/i-18:0) (SMP0061928, PW062880)

Organism: Homo sapiens
Category: Disease

Steps:
1. NADH + Dihydroxyacetone phosphate + Hydrogen Ion => NAD + Glycerol 3-phosphate; catalyst: Glycerol-3-phosphate dehydrogenase [NAD(+)], cytoplasmic (GPD1)
2. Isotetradecanoyl-CoA + Glycerol 3-phosphate => Coenzyme A + LPA(i-14:0/0:0); catalyst: Glycerol-3-phosphate acyltransferase 1, mitochondrial (GPAM)
3. LPA(i-14:0/0:0) + Isododecanoyl-CoA => Coenzyme A + PA(i-14:0/i-12:0); catalyst: 1-acyl-sn-glycerol-3-phosphate acyltransferase epsilon (AGPAT5)
4. PA(i-14:0/i-12:0) + Cytidine triphosphate => CDP-DG(i-14:0/i-12:0) + Pyrophosphate; catalyst: Phosphatidate cytidylyltransferase 2 (CDS2); EC 2.7.7.41
5. CDP-DG(i-14:0/i-12:0) + Glycerol 3-phosphate => Cytidine monophosphate + PGP(i-14:0/i-12:0); catalyst: CDP-diacylglycerol--glycerol-3-phosphate 3-phosphatidyltransferase, mitochondrial (PGS1); EC 2.7.8.5
6. Water + PGP(i-14:0/i-12:0) => PG(i-14:0/i-12:0) + Phosphate; catalyst: Phosphatidylglycerophosphatase and protein-tyrosine phosphatase 1 (PTPMT1)
7. PG(i-14:0/i-12:0) + CDP-DG(i-21:0/i-18:0) => Cytidine monophosphate + CL(i-14:0/i-12:0/i-21:0/i-18:0); catalyst: Cardiolipin synthase (CRLS1)

Linked pathways:
Glycolysis via Dihydroxyacetone phosphate

Proteins:
Phosphatidate cytidylyltransferase 2 (CDS2, O95674); Cardiolipin synthase (CRLS1, Q9UJA2); CDP-diacylglycerol--glycerol-3-phosphate 3-phosphatidyltransferase, mitochondrial (PGS1, Q32NB8); Glycerol-3-phosphate acyltransferase 1, mitochondrial (GPAM, Q9HCL2); Glycerol-3-phosphate dehydrogenase [NAD(+)], cytoplasmic (GPD1, P21695); Phosphatidylglycerophosphatase and protein-tyrosine phosphatase 1 (PTPMT1, Q8WUK0); 1-acyl-sn-glycerol-3-phosphate acyltransferase epsilon (AGPAT5, Q9NUQ2)

Metabolites:
CDP-DG(i-14:0/i-12:0); CDP-DG(i-21:0/i-18:0); CL(i-14:0/i-12:0/i-21:0/i-18:0); Coenzyme A; Cytidine monophosphate; Cytidine triphosphate; Dihydroxyacetone phosphate; Glycerol 3-phosphate; Hydrogen Ion; Isododecanoyl-CoA; Isotetradecanoyl-CoA; LPA(i-14:0/0:0); NAD; NADH; PA(i-14:0/i-12:0); PG(i-14:0/i-12:0); PGP(i-14:0/i-12:0); Phosphate; Pyrophosphate; Water

Summary:
Cardiolipin (CL) is an important component of the inner mitochondrial membrane where it constitutes about 20% of the total lipid composition. It is essential for the optimal function of numerous enzymes that are involved in mitochondrial energy metabolism. (Wikipedia) Cardiolipin biosynthesis occurs mainly in the mitochondria, but there also exists an alternative synthesis route for CDP-diacylglycerol that takes place in the endoplasmic reticulum. This second route may supplement this pathway. All membrane-localized enzymes are coloured dark green in the image. First, dihydroxyacetone phosphate (or glycerone phosphate) from glycolysis is used by the cytosolic enzyme glycerol-3-phosphate dehydrogenase [NAD(+)] to synthesize sn-glycerol 3-phosphate. Second, the mitochondrial outer membrane enzyme glycerol-3-phosphate acyltransferase esterifies an acyl-group to the sn-1 position of sn-glycerol 3-phosphate to form 1-acyl-sn-glycerol 3-phosphate (lysophosphatidic acid or LPA). Third, the enzyme 1-acyl-sn-glycerol-3-phosphate acyltransferase converts LPA into phosphatidic acid (PA or 1,2-diacyl-sn-glycerol 3-phosphate) by esterifying an acyl-group to the sn-2 position of the glycerol backbone. PA is then transferred to the inner mitochondrial membrane to continue cardiolipin synthesis. Fourth, magnesium-dependent phosphatidate cytidylyltransferase catalyzes the conversion of PA into CDP-diacylglycerol. Fifth, CDP-diacylglycerol--glycerol-3-phosphate 3-phosphatidyltransferase synthesizes phosphatidylglycerophosphate (PGP). Sixth, phosphatidylglycerophosphatase and protein-tyrosine phosphatase dephosphorylates PGP to form phosphatidylglycerol (PG). Last, cardiolipin synthase catalyzes the synthesis of cardiolipin by transferring a phosphatidyl group from a second CDP-diacylglycerol to PG. It requires a divalent metal cation cofactor. Newly synthesized cardiolipins undergo remodeling, a process carried out by the enzyme tafazzin. A mutated tafazzin gene disrupts this post-synthetic remodeling and causes Barth syndrome (BTHS), an X-linked human disease (PMID: 16973164). BTHS patients seem to lack acyl specificity and consequently, many potential cardiolipin species can exist (PMID: 16226238).

References:
PMID 16678169, PMID 21173190, PMID 22409430, PMID 18238778, PMID 16460752, PMID 24549054, PMID 7772607, PMID 14702039, PMID 17974005